AGORA2 Escherichia coli TA271: Lipopolysaccharide biosynthesis
Organism: Escherichia coli TA271
30 reactions and 21 genes.

- D-Arabinose 5-phosphate + Water + Phosphoenolpyruvate <=> 3-Deoxy-D-manno-octulosonate 8-phosphate + hydrogenphosphate in the cytosol. 3-deoxy-D-manno-octulosonic-acid 8-phosphate synthease, reversible (EC 2.5.1.55), encoded by ECLG_RS16130.
- Water + 3-Deoxy-D-manno-octulosonate 8-phosphate => 3-Deoxy-D-manno-2-octulosonate + hydrogenphosphate in the cytosol. 3-deoxy-manno-octulosonate-8-phosphatase (EC 3.1.3.45), encoded by ECLG_RS05610.
- CTP + 3-Deoxy-D-manno-2-octulosonate => CMP-3-deoxy-D-manno-octulosonate + Diphosphate in the cytosol. 3-deoxy-manno-octulosonate cytidylyltransferase (EC 2.7.7.38), encoded by ECLG_RS17465.
- CMP-3-deoxy-D-manno-octulosonate + KDO-lipid IV(A) <=> CMP + proton + KDO(2)-lipid IV(A) in the cytosol. 3-deoxy-D-manno-octulosonic acid transferase (EC 2.4.99.13), no gene assigned.
- Dodecanoyl-ACP (n-C12:0ACP) + KDO(2)-lipid IV(A) => acyl carrier protein + KDO(2)-lipid IV(A) with laurate in the cytosol. Endotoxin Synthesis (lauroyl transferase) (EC 2.3.1.-), encoded by ECLG_RS12330 or ECLG_RS16795 or ECLG_RS09755.
- KDO(2)-lipid IV(A) with laurate + Myristoyl-ACP (n-C14:0ACP) => acyl carrier protein + KDO(2)-lipid (A) in the cytosol. Endotoxin Synthesis (myristoyl transferase) (EC 2.3.1.-), no gene assigned.
- ADP-L-glycero-D-manno-heptose + KDO(2)-lipid (A) => ADP + proton + heptosyl-kdo2-lipidA in the cytosol. heptosyltransferase I (LPS core synthesis) (EC 2.4.1.-), encoded by ECLG_RS03605.
- ADP-L-glycero-D-manno-heptose + heptosyl-kdo2-lipidA => ADP + proton + heptosyl-heptosyl-kdo2-lipidA in the cytosol. heptosyltransferase II (LPS core synthesis) (EC 2.4.1.-), encoded by ECLG_RS03610.
- ATP + heptosyl-heptosyl-kdo2-lipidA => ADP + proton + phospho-heptosyl-heptosyl-kdo2-lipidA in the cytosol. LPS heptose kinase I (LPS core synthesis) (EC 2.7.1.166), encoded by ECLG_RS03575.
- ADP-L-glycero-D-manno-heptose + phospho-heptosyl-heptosyl-kdo2-lipidA => ADP + proton + heptosyl-phospho-heptosyl-heptosyl-kdo2-lipidA in the cytosol. heptosyltransferase III (LPS core synthesis) (EC 2.4.1.-), encoded by ECLG_RS03565.
- ATP + heptosyl-phospho-heptosyl-heptosyl-kdo2-lipidA => ADP + proton + phospho-heptosyl-phospho-heptosyl-heptosyl-kdo2-lipidA in the cytosol. LPS heptose kinase II (LPS core synthesis) (EC 2.7.1.167), encoded by ECLG_RS03590.
- CMP-3-deoxy-D-manno-octulosonate + phospho-heptosyl-phospho-heptosyl-heptosyl-kdo2-lipidA => CMP + proton + kdo-phospho-heptosyl-phospho-heptosyl-heptosyl-kdo2-lipidA in the cytosol. 3-deoxy-D-manno-octulosonic acid transferase III (LPS core biosynthesis) (EC 2.4.99.12), no gene assigned.
- dTDP-L-rhamnose + kdo-phospho-heptosyl-phospho-heptosyl-heptosyl-kdo2-lipidA => dTDP + proton + inner core oligosaccharide lipid A (E coli) in the cytosol. rhamnosyltransferase I (LPS core biosynthesis) (EC 2.4.1.-), no gene assigned.
- inner core oligosaccharide lipid A (E coli) + UDPglucose => glucosyl-inner core oligosaccharide lipid A + proton + UDP in the cytosol. glucosyltransferase I (LPS core synthesis) (EC 2.4.1.-), encoded by ECLG_RS03570.
- glucosyl-inner core oligosaccharide lipid A + UDPglucose => galactosyl-glucosyl-inner core oligosaccharide lipid A + proton + UDP in the cytosol. galactosyltransferase I (LPS core synthesis) (EC 2.4.1.-), no gene assigned.
- galactosyl-glucosyl-inner core oligosaccharide lipid A + UDPglucose => glucosyl-galactosyl-glucosyl-inner core oligosaccharide lipid A + proton + UDP in the cytosol. glucosyltransferase II (LPS core synthesis) (EC 2.4.1.-), no gene assigned.
- glucosyl-galactosyl-glucosyl-inner core oligosaccharide lipid A + UDPglucose => glucosyl-glucosyl-galactosyl-glucosyl-inner core oligosaccharide lipid A + proton + UDP in the cytosol. glucosyltransferase III (LPS core synthesis) (EC 2.4.1.-), encoded by ECLG_RS03595.
- ADP-L-glycero-D-manno-heptose + glucosyl-glucosyl-galactosyl-glucosyl-inner core oligosaccharide lipid A => ADP + core oligosaccharide lipid A + proton in the cytosol. heptosyltransferase IV (LPS core synthesis) (EC 2.4.1.56), no gene assigned.
- CMP-3-deoxy-D-manno-octulosonate + 2,3,23-Tetrakis(beta-hydroxymyristoyl)-D-glucosaminyl-1,6-beta-D-glucosamine 1,4-bisphosphate => CMP + proton + KDO-lipid IV(A) in the cytosol. 3-deoxy-D-manno-octulosonic acid transferase (EC 2.4.99.12), no gene assigned.
- Sedoheptulose 7-phosphate <=> D-Glycero-D-manno-heptose 7-phosphate in the cytosol. sedoheptulose 7-phosphate isomerase (reversible) (EC 5.3.1.-), no gene assigned.
- ATP + D-Glycero-D-manno-heptose 7-phosphate => ADP + D-Glycero-D-manno-heptose 1,7-bisphosphate + proton in the cytosol. D-glycero-D-manno-heptose 7-phosphate kinase (EC 2.7.1.167, 2.7.7.70), no gene assigned.
- D-Glycero-D-manno-heptose 1,7-bisphosphate + Water => D-Glycero-D-manno-heptose 1-phosphate + hydrogenphosphate in the cytosol. D-glycero-D-manno-heptose 1,7-bisphosphate phosphatase (EC 3.1.3.82, 3.1.3.83), encoded by ECLG_RS21205.
- ATP + D-Glycero-D-manno-heptose 1-phosphate + proton => ADP-D-glycero-D-manno-heptose + Diphosphate in the cytosol. D-glycero-D-manno-hepose 1-phosphate adenyltransferase (EC 2.7.1.167, 2.7.7.70), no gene assigned.
- ADP-D-glycero-D-manno-heptose => ADP-L-glycero-D-manno-heptose in the cytosol. ADP-D-glycero-D-manno-heptose epimerase (EC 5.1.3.20), encoded by ECLG_RS03615.
- dTDP-4-dehydro-6-deoxy-L-mannose(2-) + proton + Nicotinamide adenine dinucleotide phosphate - reduced <=> dTDP-L-rhamnose + Nicotinamide adenine dinucleotide phosphate in the cytosol. dTDP-4-dehydrorhamnose reductase, reversible (EC 1.1.1.133), encoded by ECLG_RS11480.
- Water + UDP-3-O-(3-hydroxytetradecanoyl)-N-acetylglucosamine => Acetate + UDP-3-O-(3-hydroxytetradecanoyl)-D-glucosamine in the cytosol. UDP-3-O-acetylglucosamine deacetylase (EC 3.5.1.108), encoded by ECLG_RS21720.
- (R)-3-Hydroxytetradecanoyl-[acyl-carrier protein] + UDP-3-O-(3-hydroxytetradecanoyl)-D-glucosamine => acyl carrier protein + proton + UDP-2,3-bis(3-hydroxytetradecanoyl)glucosamine in the cytosol. UDP-3-O-(3-hydroxymyristoyl)glucosamine acyltransferase (EC 2.3.1.191), encoded by ECLG_RS21320.
- 2,3-Bis(3-hydroxytetradecanoyl)-beta-D-glucosaminyl 1-phosphate + UDP-2,3-bis(3-hydroxytetradecanoyl)glucosamine => proton + Lipid A Disaccharide + UDP in the cytosol. Lipid A disaccaride synthase (EC 2.4.1.182), encoded by ECLG_RS21305.
- ATP + Lipid A Disaccharide => ADP + proton + 2,3,23-Tetrakis(beta-hydroxymyristoyl)-D-glucosaminyl-1,6-beta-D-glucosamine 1,4-bisphosphate in the cytosol. Tetraacyldisaccharide 4kinase (EC 2.7.1.130), encoded by ECLG_RS17480.
- Water + UDP-2,3-bis(3-hydroxytetradecanoyl)glucosamine => 2 proton + 2,3-Bis(3-hydroxytetradecanoyl)-beta-D-glucosaminyl 1-phosphate + UMP in the cytosol. UDP-sugar hydrolase (EC 3.6.1.45), encoded by ECLG_RS19275.

Genes: ECLG_RS03615, ECLG_RS12330, ECLG_RS16795, ECLG_RS09755, ECLG_RS03570, ECLG_RS03595, ECLG_RS21205, ECLG_RS03575, ECLG_RS03590, ECLG_RS03605, ECLG_RS03610, ECLG_RS03565, ECLG_RS17465, ECLG_RS05610, ECLG_RS16130, ECLG_RS21305, ECLG_RS11480, ECLG_RS17480, ECLG_RS21320, ECLG_RS21720, ECLG_RS19275